One subsystem of Path2Models BMID000000140907, a genome-scale metabolic model of Pedobacter heparinus (strain ATCC 13125 / DSM 2366 / NCIB 9290): 10 reactions and 10 genes.
The model assigns no subsystems; reactions are grouped by the KEGG pathway of their KEGG reaction, so a group may be only a fragment of its pathway. Arrows are two-way because the pipeline did not curate directions.

- (6R)-5,10-methylenetetrahydrofolate + H2O + glycine <-> L-serine + (6S)-5,6,7,8-tetrahydrofolate in the intracellular. 5,10-Methylenetetrahydrofolate:glycine hydroxymethyltransferase (EC 2.1.2.1), encoded by Phep_3859 or Phep_0406 or MetaCyc_GHL9_3326_MONOMER or MetaCyc_GHL9_3910_MONOMER. KEGG R00945.
- H2O + gamma-Glutamyl-beta-cyanoalanine <-> H(+) + 3-cyano-L-alaninate + L-glutamate in the intracellular. (5-Glutamyl)-peptide:amino-acid 5-glutamyltransferase (EC 2.3.2.2), encoded by Phep_3731. KEGG R03970.
- H2O + gamma-glutamyl-beta-aminopropiononitrile <-> β-aminopropionitrile + L-glutamate in the intracellular. gamma-Glutamyl-beta-aminopropiononitrile amidohydrolase (EC 2.3.2.2), encoded by Phep_3731. KEGG R03971.
- H2O + linamarin <-> beta-D-glucose + 2-hydroxy-2-methylpropanenitrile in the intracellular. RXN-5341.c (EC 3.2.1.21), encoded by Phep_0657 or Phep_0794 or Phep_2280 or Phep_3638. KEGG R10040.
- beta-D-glucose + (2R)-2-hydroxy-2-methylbutanenitrile <-> lotaustralin + H2O in the intracellular. RXN-9674.c (EC 3.2.1.21), encoded by Phep_0657 or Phep_0794 or Phep_2280 or Phep_3638. KEGG R10039.
- H2O + dhurrin <-> beta-D-glucose + (S)-4-hydroxymandelonitrile in the intracellular. RXN-9588.c (EC 3.2.1.-, 3.2.1.21), encoded by Phep_0657 or Phep_0794 or Phep_2280 or Phep_3638. KEGG R10035.
- H2O + (R)-amygdalin <-> (R)-prunasin + D-glucopyranose in the intracellular. amygdalin beta-glucosidase (EC 3.2.1.117, 3.2.1.21), encoded by Phep_0657 or Phep_0794 or Phep_2280 or Phep_3638. KEGG R02985.
- H2O + (R)-prunasin <-> mandelonitrile + D-glucopyranose in the intracellular. (R)-Prunasin beta-D-glucohydrolase (EC 3.2.1.118, 3.2.1.21), encoded by Phep_0657 or Phep_0794 or Phep_2280 or Phep_3638. KEGG R02558.
- NH4(+) + L-aspartate(1-) <-> L-asparagine zwitterion + H2O in the intracellular. L-Asparagine amidohydrolase (EC 3.5.1.1, 3.5.1.38, 3.5.5.4), encoded by Phep_0542. KEGG R00485.
- H(+) + diphosphate(3-) + AMP + L-asparagine zwitterion <-> NH4(+) + ATP + L-aspartate(1-) in the intracellular. L-aspartate:ammonia ligase (AMP-forming) (EC 6.3.1.1, 6.3.5.4), encoded by Phep_0542. KEGG R00483.

Genes: Phep_0542, Phep_3859, Phep_0406, MetaCyc_GHL9_3326_MONOMER, MetaCyc_GHL9_3910_MONOMER, Phep_3731, Phep_0657, Phep_0794, Phep_2280, Phep_3638

Subsystem: Cyanoamino acid metabolism